One subsystem of Collinsella_aerofaciens_MODEL (pavan-kumar-s/community_modelling), a genome-scale metabolic model of Collinsella aerofaciens: 57 reactions and 32 genes.
The model file names no subsystems; reactions are grouped by the subsystem or pathway that their identifiers have in BiGG, VMH, KEGG or MetaCyc, so a group may be only a fragment of its pathway.

reaction | equation | compartment | EC | gene rule | PMID
ATP:AMP phosphotransferase | ATP + AMP + H+ <=> 2 ADP | cytosol | 2.7.4.3 | Collinsella_aerofaciens.CDS.373 | -
XTP pyrophosphohydrolase | H2O + XTP => PPi + 2 H+ + XMP | cytosol | 3.6.1.66, 3.6.1.19, 3.6.1.- | Collinsella_aerofaciens.CDS.240 | -
Xanthosine-5'-phosphate:L-glutamine amido-ligase (AMP-forming) | H2O + ATP + L-Glutamine + XMP => PPi + AMP + L-Glutamate + 3 H+ + GMP | cytosol | 6.3.5.2 | Collinsella_aerofaciens.CDS.1371 or Collinsella_aerofaciens.CDS.1371 | -
Guanosine 5'-monophosphate phosphohydrolase | H2O + GMP => Phosphate + Guanosine | cytosol | 3.1.3.5 | Collinsella_aerofaciens.CDS.45 or Collinsella_aerofaciens.CDS.270 | -
Guanosine ribohydrolase | H2O + Guanosine <=> D-Ribose + Guanine | cytosol | 3.2.2.8, 3.2.2.1 | Collinsella_aerofaciens.CDS.1509 | -
Xanthosine ribohydrolase | H2O + Xanthosine <=> D-Ribose + XAN | cytosol | 3.2.2.8, 3.2.2.1 | Collinsella_aerofaciens.CDS.1509 | -
Inosine ribohydrolase | H2O + Inosine <=> D-Ribose + HYXN | cytosol | 3.2.2.8, 3.2.2.1, 3.2.2.2 | Collinsella_aerofaciens.CDS.1509 | -
IMP:diphosphate phospho-D-ribosyltransferase | PRPP + HYXN => PPi + H+ + IMP | cytosol | 2.4.2.8 | Collinsella_aerofaciens.CDS.1709 | -
IMP:L-aspartate ligase (GDP-forming) | GTP + L-Aspartate + IMP => Phosphate + GDP + 2 H+ + Adenylosuccinate | cytosol | 6.3.4.4 | Collinsella_aerofaciens.CDS.1592 | -
N6-(1,2-dicarboxyethyl)AMP AMP-lyase (fumarate-forming) | Adenylosuccinate <=> AMP + Fumarate | cytosol | 4.3.2.2 | Collinsella_aerofaciens.CDS.1728 or Collinsella_aerofaciens.CDS.1728 | -
1-(5'-Phosphoribosyl)-5-amino-4-(N-succinocarboxamide)-imidazole AMP-lyase | SAICAR <=> H+ + Fumarate + AICAR | cytosol | 4.3.2.2 | Collinsella_aerofaciens.CDS.1728 | -
1-(5'-Phosphoribosyl)-5-amino-4-imidazolecarboxamide:pyrophosphate phosphoribosyltransferase | PPi + H+ + AICAR <=> PRPP + 5-Amino-4-imidazolecarboxyamide | cytosol | 2.4.2.7 | Collinsella_aerofaciens.CDS.745 | -
AMP:diphosphate phospho-D-ribosyltransferase | PRPP + Adenine => PPi + AMP + H+ | cytosol | 2.4.2.7, 2.4.2.8 | Collinsella_aerofaciens.CDS.745 | -
5-phosphoribosylamine:diphosphate phospho-alpha-D-ribosyltransferase (glutamate-amidating) | H2O + L-Glutamine + PRPP => PPi + L-Glutamate + H+ + 5-Phosphoribosylamine | cytosol | 2.4.2.14 | Collinsella_aerofaciens.CDS.1571 | -
5-Phospho-D-ribosylamine:glycine ligase (ADP-forming) | ATP + Glycine + 5-Phosphoribosylamine => ADP + Phosphate + H+ + GAR | cytosol | 6.3.4.13 | Collinsella_aerofaciens.CDS.1591 | -
10-Formyltetrahydrofolate:5'-phosphoribosylglycinamide formyltransferase | 10-Formyltetrahydrofolate + GAR <=> H+ + Tetrahydrofolate + N-Formyl-GAR | cytosol | 2.1.2.2 | Collinsella_aerofaciens.CDS.1569 | -
10-Formyltetrahydrofolate:5'-phosphoribosyl-5-amino-4-imidazolecarboxamide formyltransferase | 10-Formyltetrahydrofolate + AICAR <=> Tetrahydrofolate + FAICAR | cytosol | 2.1.2.3 | Collinsella_aerofaciens.CDS.58 | -
IMP 1,2-hydrolase (decyclizing) | H2O + IMP <=> FAICAR | cytosol | 3.5.4.10, 2.1.2.3 | Collinsella_aerofaciens.CDS.58 | -
5'-Phosphoribosylformylglycinamide:L-glutamine amido-ligase (ADP-forming) | H2O + ATP + L-Glutamine + N-Formyl-GAR => ADP + Phosphate + L-Glutamate + H+ + 5'-Phosphoribosylformylglycinamidine | cytosol | 6.3.5.3 | Collinsella_aerofaciens.CDS.1240 | -
2-(Formamido)-N1-(5-phosphoribosyl)acetamidine cyclo-ligase (ADP-forming) | ATP + 5'-Phosphoribosylformylglycinamidine => ADP + Phosphate + H+ + AIR | cytosol | 6.3.3.1 | Collinsella_aerofaciens.CDS.1570 | -
GMP:diphosphate 5-phospho-alpha-D-ribosyltransferase | PRPP + Guanine => PPi + H+ + GMP | cytosol | 2.4.2.7, 2.4.2.22, 2.4.2.8 | Collinsella_aerofaciens.CDS.1709 | -
ATP:GMP phosphotransferase | ATP + H+ + GMP <=> ADP + GDP | cytosol | 2.7.4.8 | Collinsella_aerofaciens.CDS.699 | -
XMP:pyrophosphate phosphoribosyltransferase | PRPP + XAN => PPi + H+ + XMP | cytosol | 2.4.2.22, 2.4.2.8 | Collinsella_aerofaciens.CDS.1020 | -
Xanthosine 5'-phosphate phosphohydrolase | H2O + XMP => Phosphate + Xanthosine | cytosol | 3.1.3.5 | Collinsella_aerofaciens.CDS.270 or Collinsella_aerofaciens.CDS.45 | -
IMP:NAD+ oxidoreductase | H2O + NAD + IMP <=> NADH + H+ + XMP | cytosol | 1.1.1.205 | Collinsella_aerofaciens.CDS.940 | -
Inosine 5'-monophosphate phosphohydrolase | H2O + IMP => Phosphate + Inosine | cytosol | 3.1.3.5, 3.1.3.99 | Collinsella_aerofaciens.CDS.270 or Collinsella_aerofaciens.CDS.45 | -
hypoxanthine:NAD+ oxidoreductase | H2O + NAD + HYXN <=> NADH + H+ + XAN | cytosol | 1.17.1.4 | Collinsella_aerofaciens.CDS.337 or Collinsella_aerofaciens.CDS.337 | -
xanthine:NAD+ oxidoreductase | H2O + NAD + XAN => NADH + H+ + Urate | cytosol | 1.1.1.204, 1.17.1.4 | Collinsella_aerofaciens.CDS.337 | -
guanosine-3',5'-bis(diphosphate) 3'-diphosphohydrolase | H2O + Guanosine 3',5'-bis(diphosphate) => PPi + GDP | cytosol | 3.1.7.2 | Collinsella_aerofaciens.CDS.1222 | -
Adenine aminohydrolase | H2O + H+ + Adenine => NH3 + HYXN | cytosol | 3.5.4.2 | Collinsella_aerofaciens.CDS.388 | -
2'-Deoxyguanosine 5'-triphosphate:oxydized-thioredoxin 2'-oxidoreductase | GTP + trdrd => H2O + dGTP + trdox | cytosol | 1.17.4.2 | Collinsella_aerofaciens.CDS.1179 | -
dGTP:pyruvate 2-O-phosphotransferase | Pyruvate + dGTP <=> Phosphoenolpyruvate + H+ + dGDP | cytosol | 2.7.1.40 | Collinsella_aerofaciens.CDS.1799 | -
dATP:pyruvate 2-O-phosphotransferase | Pyruvate + dATP <=> Phosphoenolpyruvate + H+ + dADP | cytosol | 2.7.1.40 | Collinsella_aerofaciens.CDS.1799 | -
ATP:dAMP phosphotransferase | ATP + H+ + dAMP <=> ADP + dADP | cytosol | 2.7.4.11, 2.7.4.3 | Collinsella_aerofaciens.CDS.373 | -
ATP:dADP phosphotransferase | ATP + dADP <=> ADP + dATP | cytosol | 2.7.4.6 | Collinsella_aerofaciens.CDS.1031 | -
ATP:(d)GMP phosphotransferase | ATP + H+ + dGMP <=> ADP + dGDP | cytosol | 2.7.4.12, 2.7.4.8 | Collinsella_aerofaciens.CDS.699 | -
ATP:dGDP phosphotransferase | ATP + dGDP <=> ADP + dGTP | cytosol | 2.7.4.6 | Collinsella_aerofaciens.CDS.1031 | -
dGTP triphosphohydrolase | H2O + dGTP <=> Deoxyguanosine + Triphosphate | cytosol | 3.1.5.1 | Collinsella_aerofaciens.CDS.900 | -
2'-Deoxyguanosine 5'-triphosphate diphosphohydrolase | H2O + dGTP => PPi + 2 H+ + dGMP | cytosol | 3.6.1.19, 3.6.1.- | Collinsella_aerofaciens.CDS.42 | -
2'-Deoxyguanosine 5'-monophosphate phosphohydrolase | H2O + dGMP => Phosphate + Deoxyguanosine | cytosol | 3.1.3.5 | Collinsella_aerofaciens.CDS.270 or Collinsella_aerofaciens.CDS.45 | -
rxn04457 | 5-Hydroxy-2-oxo-4-ureido-2,5-dihydro-1H-imidazole-5-carboxylate => CO2 + (R)-Allantoin | cytosol | - | - | -
ATP:GDP phosphotransferase | ATP + GDP <=> ADP + GTP | cytosol | 2.7.4.6 | Collinsella_aerofaciens.CDS.1031 | -
Adenosine 5'-monophosphate phosphohydrolase | H2O + AMP => Phosphate + Adenosine | cytosol | 3.1.3.5 | Collinsella_aerofaciens.CDS.270 | -
5-carboxyamino-1-(5-phospho-D-ribosyl)imidazole carboxymutase | 5-phosphoribosyl-5-carboxyaminoimidazole <=> 5'-Phosphoribosyl-4-carboxy-5-aminoimidazole | cytosol | 5.4.99.18 | Collinsella_aerofaciens.CDS.1575 | -
1-(5-Phosphoribosyl)-5-amino-4-carboxyimidazole:L-aspartate ligase (ADP-forming) | ATP + L-Aspartate + 5'-Phosphoribosyl-4-carboxy-5-aminoimidazole => ADP + Phosphate + H+ + SAICAR | cytosol | 6.3.2.6 | Collinsella_aerofaciens.CDS.1719 | -
ATP:IDP phosphotransferase | ATP + IDP <=> ADP + ITP | cytosol | 2.7.4.6 | Collinsella_aerofaciens.CDS.1031 | -
Inosine 5'-triphosphate pyrophosphohydrolase | H2O + ITP => PPi + 2 H+ + IMP | cytosol | 3.6.1.8, 3.6.1.19, 3.6.1.- | Collinsella_aerofaciens.CDS.240 | -
GTP:pyruvate 2-O-phosphotransferase | Pyruvate + GTP => GDP + Phosphoenolpyruvate + H+ | cytosol | 2.7.1.40 | Collinsella_aerofaciens.CDS.1799 | -
ATP:GTP 3'-diphosphotransferase | ATP + GTP => AMP + 2 H+ + Guanosine 5'-triphosphate,3'-diphosphate | cytosol | 2.7.6.5 | Collinsella_aerofaciens.CDS.1222 | -
GTP phosphohydrolase (vesicle-releasing) | H2O + GTP => Phosphate + GDP + H+ | cytosol | 3.6.5.6, 3.6.1.5, 3.6.1.15, 3.6.5.5, 3.6.5.4, 3.6.5.3, 3.6.5.2, 3.6.5.1 | Collinsella_aerofaciens.CDS.1796 | -
2'-Deoxyadenosine 5'-monophosphate phosphohydrolase | H2O + dAMP => Phosphate + Deoxyadenosine | cytosol | 3.1.3.5 | Collinsella_aerofaciens.CDS.45 or Collinsella_aerofaciens.CDS.270 | -
GTP diphosphohydrolase (diphosphate-forming) | H2O + GTP => PPi + 2 H+ + GMP | cytosol | 3.6.1.8, 3.6.1.19 | Collinsella_aerofaciens.CDS.42 | -
2'-Deoxyguanosine 5'-diphosphate:oxidized-thioredoxin 2'-oxidoreductase | GDP + trdrd => H2O + dGDP + trdox | cytosol | 1.17.4.1 | Collinsella_aerofaciens.CDS.1922 | -
ATP:carbamate phosphotransferase | ATP + CO2 + NH3 <=> ADP + 2 H+ + Carbamoylphosphate | cytosol | 2.7.2.2 | Collinsella_aerofaciens.CDS.1872 | -
ATP diphosphohydrolase (diphosphate-forming) | H2O + ATP => PPi + AMP + 2 H+ | cytosol | 3.6.1.8 | Collinsella_aerofaciens.CDS.42 | -
2'-Deoxyinosine-5'-triphosphate pyrophosphohydrolase | H2O + dITP => PPi + 2 H+ + dIMP | cytosol | 3.6.1.19, 3.6.1.- | Collinsella_aerofaciens.CDS.240 | -
2'-Deoxyadenosine 5'-triphosphate:oxydized-thioredoxin 2'-oxidoreductase | ATP + trdrd => H2O + dATP + trdox | cytosol | 1.17.4.2 | Collinsella_aerofaciens.CDS.1179 | -

Subsystem: Purine metabolism